176279.9 (emmamglass/Bacterial_Pathogens_GENRE_Database): Aminoacyl-tRNA biosynthesis
Organism: Staphylococcus epidermidis RP62A
21 reactions and 30 genes.
The model file names no subsystems; reactions are grouped by the subsystem or pathway that their identifiers have in BiGG, VMH, KEGG or MetaCyc, so a group may be only a fragment of its pathway.
Identifiers like gxl:H845_2502 are KEGG genes, often of other species, which seem to stand in for this genome's matching genes.

- L-Isoleucine + tRNA(Ile) + ATP <-> L-Isoleucyl-tRNA(Ile) + PPi + AMP + H+ in the cytosol. Isoleucyl-tRNA synthetase (EC 6.1.1.5), encoded by gxl:H845_2502 or ser:SERP0758.
- L-Tyrosine + tRNA(Tyr) + ATP <-> L-Tyrosyl-tRNA(Tyr) + PPi + AMP + H+ in the cytosol. L-Tyrosine:tRNA(Tyr) ligase (AMP-forming) (EC 6.1.1.1), encoded by ser:SERP1293 or mbc:MYB_02065.
- L-Asparagine + tRNA(Asn) + ATP <-> Asn-tRNA(Asn) + PPi + AMP + H+ in the cytosol. Asparaginyl-Trna Synthetase, Miotchondrial (EC 6.1.1.22), encoded by ser:SERP1024.
- ADP + Phosphate + L-Glutamate + 2 H+ + Asn-tRNA(Asn) <-> Asp-tRNA(Asn) + H2O + ATP + L-Glutamine in the cytosol. Asp-tRNA(Asn):L-glutamine amido-ligase (ADP-forming) (EC 6.3.5.6), encoded by ser:SERP1439 or ser:SERP1437 or ser:SERP1438.
- Glu-tRNA(Gln) + H2O + ATP + L-Glutamine <-> Gln-tRNA(Gln) + ADP + Phosphate + L-Glutamate + H+ in the cytosol. Glu-Trna(Gln):L-Glutamine Amido-Ligase(Adp-Forming) (EC 6.3.5.7), encoded by ser:SERP1439 or ser:SERP1437 or ser:SERP1438.
- tRNA(Gln) + ATP + L-Glutamate <-> PPi + AMP + Glu-tRNA(Gln) in the cytosol. Glutamate-Trna Ligase (Glutamyl-Trna Synthetase) (Glurs), Putative (EC 6.1.1.24), encoded by ser:SERP0168.
- L-Leucine + tRNA(Leu) + ATP <-> L-Leucyl-tRNA + PPi + AMP + H+ in the cytosol. L-Leucine:tRNA(Leu) ligase (AMP-forming) (EC 6.1.1.4), encoded by sepp:SEB_01454.
- tRNA(Gly) + ATP + Glycine <-> Glycyl-tRNA(Gly) + PPi + AMP + H+ in the cytosol. Glycine:tRNA(Gly) ligase (AMP-forming) (EC 6.1.1.14), encoded by ser:SERP1132.
- tRNA(Ser) + ATP + L-Serine <-> L-Seryl-tRNA(Ser) + PPi + AMP + 2 H+ in the cytosol. L-Serine:tRNA(Ser) ligase (AMP-forming) (EC 6.1.1.11), encoded by ser:SERP2545.
- L-Histidine + tRNA(His) + ATP <-> L-Histidyl-tRNA(His) + PPi + AMP + H+ in the cytosol. Histidyl-tRNA synthetase (EC 6.1.1.21), encoded by ser:SERP1193.
- tRNA(Lys) + ATP + L-Lysine <-> L-Lysyl-tRNA + PPi + AMP in the cytosol. L-Lysine:tRNALys ligase (AMP-forming) (EC 6.1.1.6), encoded by ser:SERP0156 or ahk:NCTC10172_01115 or cwo:Cwoe_2515.
- tRNA(Pro) + ATP + L-Proline <-> L-Prolyl-tRNA(Pro) + PPi + AMP + 2 H+ in the cytosol. L-Proline:tRNA(Pro) ligase (AMP-forming) (EC 6.1.1.15), encoded by ser:SERP0830 or arh:AHiyo8_14170.
- tRNA(Thr) + ATP + L-Threonine <-> L-Threonyl-tRNA(Thr) + PPi + AMP + 2 H+ in the cytosol. L-Threonine:tRNA(Thr) ligase (AMP-forming) (EC 6.1.1.3), encoded by ser:SERP1246.
- tRNA(Cys) + ATP + L-Cysteine <-> L-Cysteinyl-tRNA(Cys) + PPi + AMP + H+ in the cytosol. L-Cysteine:tRNA(Cys) ligase (AMP-forming) (EC 6.1.1.16), encoded by mpu:MYPU_1770 or ser:SERP0170.
- tRNA(Met) + ATP + L-Methionine <-> PPi + AMP + H+ + L-Methionyl-tRNA in the cytosol. L-Methionine:tRNAMet ligase (AMP-forming) (EC 6.1.1.10), encoded by ser:SERP0128.
- tRNA(Arg) + ATP + L-Arginine <-> L-Arginyl-tRNA + PPi + AMP + H+ in the cytosol. Arginyl-tRNA synthetase (EC 6.1.1.19), encoded by ser:SERP0262.
- tRNA(Phe) + ATP + L-Phenylalanine <-> L-Phenylalanyl-tRNA(Phe) + PPi + AMP + H+ in the cytosol. L-Phenylalanine:tRNA(Ala) ligase (AMP-forming) (EC 6.1.1.20), encoded by ser:SERP0722 or ser:SERP0721 or grc:GI584_14885.
- tRNA(Ala) + ATP + L-Alanine <-> L-Alanyl-tRNA + PPi + AMP + H+ in the cytosol. Alanine---Trna Ligase (EC 6.1.1.7), encoded by ser:SERP1182.
- tRNA(Asp) + ATP + L-Aspartate <-> L-Aspartyl-tRNA(Asp) + PPi + AMP + H+ in the cytosol. Aspartyl-tRNA synthetase (EC 6.1.1.12, 6.1.1.23), encoded by ser:SERP1192.
- tRNA(Trp) + ATP + L-Tryptophan <-> L-Tryptophanyl-tRNA(Trp) + PPi + AMP + H+ in the cytosol. L-Tryptophan -tRNA(Trp) ligase (AMP-forming) (EC 6.1.1.2), encoded by ser:SERP0575.
- tRNA(Val) + ATP + L-Valine <-> L-Valyl-tRNA(Val) + PPi + AMP + H+ in the cytosol. L-Valine:tRNAVal ligase (AMP-forming) (EC 6.1.1.9), encoded by ser:SERP1228.